Lreu_ca_gp (Lactobacillus_reuteri_MM41A_GEM): Methylglyoxal Metabolism
Organism: Limosilactobacillus reuteri
4 reactions and 5 genes.
The model file names no subsystems; reactions are grouped by the subsystem or pathway that their identifiers have in BiGG, VMH, KEGG or MetaCyc, so a group may be only a fragment of its pathway.

1. Hydroxyacylglutathione hydrolase (GLYOX), EC 3.1.2.6
   H2O + (R)-S-Lactoylglutathione → Reduced glutathione + H+ + D-Lactate  (cytosol)

2. Methylglyoxal synthase (MGSA), EC 4.2.3.3
   Dihydroxyacetone phosphate → Methylglyoxal + Phosphate  (cytosol)
   Genes: unknown gene

3. Aldose reductase (methylglyoxal) (ALR2), EC 1.1.1.-
   H+ + Methylglyoxal + NADPH → Acetol + NADP+  (cytosol)
   Genes: G_MBLCLPDI_00187 or G_MBLCLPDI_00534 or G_MBLCLPDI_01445 or G_MBLCLPDI_02063

4. D-Lactaldehyde:NAD+ 1-oxidoreductase (LALDO2x), EC 1.1.1.79
   H+ + Methylglyoxal + NADH → D-Lactaldehyde + NAD+  (cytosol)
   Genes: G_MBLCLPDI_02000